# Cardiolipin Biosynthesis CL(a-13:0/i-19:0/i-22:0/23:0) (SMP0468776)

Organism: Homo sapiens
Category: Metabolite Pathway / Metabolic

## Summary
Cardiolipin (CL) is an important component of the inner mitochondrial membrane where it constitutes about 20% of the total lipid composition. It is essential for the optimal function of numerous enzymes that are involved in mitochondrial energy metabolism (Wikipedia). Cardiolipin biosynthesis occurs mainly in the mitochondria, but there also exists an alternative synthesis route for CDP-diacylglycerol that takes place in the endoplasmic reticulum. This second route may supplement this pathway. All membrane-localized enzymes are coloured dark green in the image. First, dihydroxyacetone phosphate (or glycerone phosphate) from glycolysis is used by the cytosolic enzyme glycerol-3-phosphate dehydrogenase [NAD(+)] to synthesize sn-glycerol 3-phosphate. Second, the mitochondrial outer membrane enzyme glycerol-3-phosphate acyltransferase esterifies an acyl-group to the sn-1 position of sn-glycerol 3-phosphate to form 1-acyl-sn-glycerol 3-phosphate (lysophosphatidic acid or LPA). Third, the enzyme 1-acyl-sn-glycerol-3-phosphate acyltransferase converts LPA into phosphatidic acid (PA or 1,2-diacyl-sn-glycerol 3-phosphate) by esterifying an acyl-group to the sn-2 position of the glycerol backbone. PA is then transferred to the inner mitochondrial membrane to continue cardiolipin synthesis. Fourth, magnesium-dependent phosphatidate cytidylyltransferase catalyzes the conversion of PA into CDP-diacylglycerol. Fifth, CDP-diacylglycerol--glycerol-3-phosphate 3-phosphatidyltransferase synthesizes phosphatidylglycerophosphate (PGP). Sixth, phosphatidylglycerophosphatase and protein-tyrosine phosphatase dephosphorylates PGP to form phosphatidylglycerol (PG). Last, cardiolipin synthase catalyzes the synthesis of cardiolipin by transferring a phosphatidyl group from a second CDP-diacylglycerol to PG. It requires a divalent metal cation cofactor.

## References
PMID 16678169, PMID 21173190, PMID 22409430, PMID 18238778, PMID 16460752, PMID 24549054, PMID 7772607, PMID 14702039, PMID 17974005